AGORA2 Ruminococcaceae nov ERR1204059: CoA synthesis
Organism: Ruminococcaceae nov ERR1204059
8 reactions and 6 genes.

1. acyl-carrier protein synthase, EC 2.7.8.7
   apoprotein + CoA => acyl carrier protein + H+ + adenosine 3,5-bismonophosphate(4-)  (cytosol)
   MetaNetX MNXR81542

2. 2 dehydropantoate 2 reductase, EC 1.1.1.169
   2-Dehydropantoate + H+ + NADPH <=> NADP+ + (R)-Pantoate  (cytosol)
   Genes: ERR1204059.contigs.RAST.CDS.1657 or ERR1204059.contigs.RAST.CDS.1305
   MetaNetX MNXR1788

3. Pantothenate Kinase, EC 2.7.1.33
   ATP + (R)-Pantothenate => D-4-Phosphopantothenate + ADP + H+  (cytosol)
   Genes: ERR1204059.contigs.RAST.CDS.158
   Rhea 16376; KEGG R03018; MetaNetX MNXR103050

4. Phosphopantothenate-Cysteine Ligase, EC 6.3.2.-, 6.3.2.5
   D-4-Phosphopantothenate + ATP + L-cysteine => N-((R)-4-Phosphopantothenoyl)-L-cysteine + AMP + H+ + Diphosphate  (cytosol)
   Genes: ERR1204059.contigs.RAST.CDS.161
   Rhea 25159; KEGG R04230; MetaNetX MNXR103120

5. Phosphopantothenoylcysteine Decarboxylase, EC 4.1.1.36
   N-((R)-4-Phosphopantothenoyl)-L-cysteine + H+ => CO2 + Pantetheine 4-phosphate  (cytosol)
   Genes: ERR1204059.contigs.RAST.CDS.161 and ERR1204059.contigs.RAST.CDS.161
   Rhea 16796; KEGG R03269; MetaNetX MNXR103098

6. Phosphopantetheine Adenylyltransferase (Ec 2.7.7.3)
   ATP + H+ + Pantetheine 4-phosphate => Dephospho-CoA + Diphosphate  (cytosol)
   Genes: ERR1204059.contigs.RAST.CDS.2356
   MetaNetX MNXR4514

7. Dephospho Coenzyme A Kinase, EC 2.7.1.24
   ATP + Dephospho-CoA => ADP + CoA + H+  (cytosol)
   Genes: ERR1204059.contigs.RAST.CDS.507
   Rhea 18248; KEGG R00130; MetaNetX MNXR97762

8. (R)-4-Phosphopantothenate:L-Cysteine Ligase Ec:6.3.2.5
   D-4-Phosphopantothenate + CTP + L-cysteine => N-((R)-4-Phosphopantothenoyl)-L-cysteine + CMP + H+ + Diphosphate  (cytosol)
   Genes: ERR1204059.contigs.RAST.CDS.161
   MetaNetX MNXR4400